Cardiolipin Biosynthesis CL(18:1(9Z)/22:6(4Z,7Z,10Z,13Z,16Z,19Z)/20:2(11Z,14Z)/18:2(9Z,12Z)) (SMP0293861)

Organism: Mus musculus
Category: Metabolite Pathway / Metabolic

Summary:
Cardiolipin (CL) is an important component of the inner mitochondrial membrane where it constitutes about 20% of the total lipid composition. It is essential for the optimal function of numerous enzymes that are involved in mitochondrial energy metabolism (Wikipedia). Cardiolipin biosynthesis occurs mainly in the mitochondria, but there also exists an alternative synthesis route for CDP-diacylglycerol that takes place in the endoplasmic reticulum. This second route may supplement this pathway. All membrane-localized enzymes are coloured dark green in the image. First, dihydroxyacetone phosphate (or glycerone phosphate) from glycolysis is used by the cytosolic enzyme glycerol-3-phosphate dehydrogenase [NAD(+)] to synthesize sn-glycerol 3-phosphate. Second, the mitochondrial outer membrane enzyme glycerol-3-phosphate acyltransferase esterifies an acyl-group to the sn-1 position of sn-glycerol 3-phosphate to form 1-acyl-sn-glycerol 3-phosphate (lysophosphatidic acid or LPA). Third, the enzyme 1-acyl-sn-glycerol-3-phosphate acyltransferase converts LPA into phosphatidic acid (PA or 1,2-diacyl-sn-glycerol 3-phosphate) by esterifying an acyl-group to the sn-2 position of the glycerol backbone. PA is then transferred to the inner mitochondrial membrane to continue cardiolipin synthesis. Fourth, magnesium-dependent phosphatidate cytidylyltransferase catalyzes the conversion of PA into CDP-diacylglycerol. Fifth, CDP-diacylglycerol--glycerol-3-phosphate 3-phosphatidyltransferase synthesizes phosphatidylglycerophosphate (PGP). Sixth, phosphatidylglycerophosphatase and protein-tyrosine phosphatase dephosphorylates PGP to form phosphatidylglycerol (PG). Last, cardiolipin synthase catalyzes the synthesis of cardiolipin by transferring a phosphatidyl group from a second CDP-diacylglycerol to PG. It requires a divalent metal cation cofactor.

Reactions among these elements:
1. Dihydroxyacetone phosphate + NADH => Glycerol 3-phosphate + NAD; catalyst: Glycerol-3-phosphate dehydrogenase [NAD(+)], cytoplasmic (Gpd1)
2. Oleoyl-CoA + Glycerol 3-phosphate => Coenzyme A + LysoPA(18:1(9Z)/0:0); catalyst: Glycerol-3-phosphate acyltransferase (Gpam), glycerol-3-phosphate acyltransferase
3. LysoPA(18:1(9Z)/0:0) + Docosahexaenoyl-CoA => PA(18:1(9Z)/22:6(4Z,7Z,10Z,13Z,16Z,19Z)) + Coenzyme A; catalyst: 1-Acyl-sn-glycerol-3-phosphate acyltransferase epsilon (Agpat5)
4. Cytidine triphosphate + PA(18:1(9Z)/22:6(4Z,7Z,10Z,13Z,16Z,19Z)) => Pyrophosphate + CDP-DG(18:1(9Z)/22:6(4Z,7Z,10Z,13Z,16Z,19Z)); catalyst: Phosphatidate cytidylyltransferase 2 (Cds2)
5. CDP-DG(18:1(9Z)/22:6(4Z,7Z,10Z,13Z,16Z,19Z)) + Glycerol 3-phosphate => PGP(18:1(9Z)/22:6(4Z,7Z,10Z,13Z,16Z,19Z)) + Cytidine monophosphate; catalyst: CDP-diacylglycerol--glycerol-3-phosphate 3-phosphatidyltransferase, mitochondrial (Pgs1)

Proteins:
Glycerol-3-phosphate dehydrogenase [NAD(+)], cytoplasmic (Gpd1, P13707); Glycerol-3-phosphate dehydrogenase [NAD(+)], cytoplasmic (Gpd1, Q5DTS5); 1-Acyl-sn-glycerol-3-phosphate acyltransferase epsilon (Agpat5, Q9D1E8); 1-acyl-sn-glycerol-3-phosphate acyltransferase epsilon (Agpat5, Q8CGN6); Phosphatidate cytidylyltransferase 2 (Cds2, Q99L43); Phosphatidate cytidylyltransferase 2 (Cds2, Q6NSU1); CDP-diacylglycerol--glycerol-3-phosphate 3-phosphatidyltransferase, mitochondrial (Pgs1, Q8BHF7); CDP-diacylglycerol--glycerol-3-phosphate 3-phosphatidyltransferase, mitochondrial (Pgs1, Q8R4R7); Phosphatidylglycerophosphatase and protein-tyrosine phosphatase 1 (Ptpmt1, Q66GT5); Phosphatidylglycerophosphatase and protein-tyrosine phosphatase 1 (Ptpmt1, Q9D622); Glycerol-3-phosphate acyltransferase; Cardiolipin synthase

Genes in the diagram:
Gpam, Crls1

Metabolites:
CDP-DG(18:1(9Z)/22:6(4Z,7Z,10Z,13Z,16Z,19Z)); CDP-DG(20:2(11Z,14Z)/18:2(9Z,12Z)); Coenzyme A; Cytidine monophosphate; Cytidine triphosphate; Dihydroxyacetone phosphate; Docosahexaenoyl-CoA; Glycerol 3-phosphate; Hydrogen Ion; LysoPA(18:1(9Z)/0:0); NAD; NADH; Oleoyl-CoA; PA(18:1(9Z)/22:6(4Z,7Z,10Z,13Z,16Z,19Z)); PG(16:0/16:0); PGP(18:1(9Z)/22:6(4Z,7Z,10Z,13Z,16Z,19Z)); Phosphate; Pyrophosphate; Water

References:
PMID 3027100, PMID 3755721, PMID 3015943, PMID 1721057, PMID 16682971, PMID 16141072